blankName (saracardoso/Metabolic_Models): Glutathione metabolism
Organism: Homo sapiens
17 reactions and 33 genes.

1. MAR03933, EC 1.1.1.284
   formylglutathione + H+ + NADH ⇌ hydroxymethylglutathione + NAD+  (cytosol)
   Genes: ADH5
   Evidence: PMID 18288723

2. MAR03937, EC 3.1.2.12
   formylglutathione + H2O → formate + GSH + H+  (cytosol)
   Genes: ESD
   Evidence: PMID 18288723

3. MAR04116, EC 1.11.1.9, 1.11.1.15
   2 GSH + H2O2 → GSSG + 2 H2O  (cytosol)
   Genes: GPX7 or PRDX1 or PRDX6 or PRDX5 or GPX8 or PRDX3 or GPX4 or PRDX2 or GPX2 or GPX6 or GPX3 or GPX5 or GPX1
   Evidence: PMID 12427732, 2229017, 25178, 28781, 4209402, 6882790, 7437054 Closed in the default model.

4. MAR03868, EC 1.8.1.7
   GSSG + H+ + NADH → 2 GSH + NAD+  (cytosol)
   Genes: GSR
   Evidence: PMID 10781871, 12821209, 237878, 31912, 4380255, 8981046, 9621574

5. MAR04175, EC 2.3.2.2, 3.4.11.4
   GSH + H2O → cys-gly + glutamate  (cytosol)
   Genes: GGT5 or GGT1 or GGTLC2 or GGT7 or GGT2P or GGT6 or GGTLC3
   Evidence: PMID 1968061, 3511062

6. MAR04328, EC 3.4.11.1, 3.4.11.2
   cys-gly + H2O → cysteine + glycine  (cytosol)
   Genes: LAP3 or NPEPPS or ANPEP
   Evidence: PMID 16189153, 9751082

7. MAR04324, EC 6.3.2.2
   ATP + cysteine + glutamate → ADP + gamma-glutamyl-cysteine + H+ + Pi  (cytosol)
   Genes: GCLC and GCLM
   Evidence: PMID 10218110, 10978506

8. MAR04326, EC 6.3.2.3
   ATP + gamma-glutamyl-cysteine + glycine → ADP + GSH + H+ + Pi  (cytosol)
   Genes: GSS
   Evidence: PMID 10978506, 11080313, 2888673

9. MAR08769, EC 2.3.2.2
   alanine [cytosol] + GSH [cytosol] → (5-L-glutamyl)-L-amino acid [extracellular] + cys-gly [extracellular]
   Genes: GGT5 or GGT1 or GGTLC2 or GGT7 or GGT2P or GGTLC1 or GGT6

10. MAR08770, EC 2.3.2.4
   (5-L-glutamyl)-L-amino acid [extracellular] → 5-oxoproline [cytosol] + alanine [cytosol]
   Genes: GGCT or GGACT

11. MAR03889, EC 3.5.2.9
   5-oxoproline + ATP + 2 H2O → ADP + glutamate + H+ + Pi  (cytosol)
   Genes: OPLAH
   Evidence: PMID 10078874, 9516961

12. MAR04329, EC 3.4.11.1, 3.4.11.2
   cys-gly + H2O → cysteine + glycine  (extracellular)
   Genes: LAP3 or NPEPPS or ANPEP
   Evidence: PMID 16189153, 9751082 Closed in the default model.

13. MAR04708, EC 2.3.2.4
   gamma-glutamyl-cysteine → 5-oxoproline + cysteine  (cytosol)
   Genes: GGCT or GGACT
   Evidence: PMID 6137189

14. MAR04120, EC 1.11.1.9, 1.11.1.15
   2 GSH + H2O2 → GSSG + 2 H2O  (extracellular)
   Genes: GPX7 or PRDX1 or PRDX6 or PRDX5 or GPX8 or PRDX3 or GPX4 or PRDX2 or GPX2 or GPX6 or GPX3 or GPX5 or GPX1
   Evidence: PMID 12427732, 2229017, 25178, 28781, 4209402, 6882790, 7437054

15. MAR04176, EC 2.3.2.2, 3.4.11.4
   GSH + H2O → cys-gly + glutamate  (extracellular)
   Genes: GGT5 or GGT1 or GGTLC2 or GGT7 or GGT2P or GGT6 or GGTLC3
   Evidence: PMID 1968061, 3511062

16. MAR03869, EC 1.8.1.7
   GSSG + H+ + NADH → 2 GSH + NAD+  (mitochondria)
   Genes: GSR
   Evidence: PMID 10781871, 12821209, 237878, 31912, 4380255, 8981046, 9621574

17. MAR04121, EC 1.11.1.9, 1.11.1.15
   2 GSH + H2O2 → GSSG + 2 H2O  (mitochondria)
   Genes: GPX7 or PRDX1 or PRDX6 or PRDX5 or GPX8 or PRDX3 or GPX4 or PRDX2 or GPX2 or GPX6 or GPX3 or GPX5 or GPX1
   Evidence: PMID 12427732, 2229017, 25178, 28781, 4209402, 6882790, 7437054 Closed in the default model.